A KEGG organism pathway
Organism: Acetobacter pasteurianus IFO 3283-26 (Prokaryotes > Bacteria > Alphaproteobacteria > Acetobacter)
Derived from the reference map by orthology, which does not show that the pathway is active here.
Only part of this genome's gene assignments is listed here.

[Reaction sequence 1]
1. Pantothenate => D-4'-Phosphopantothenate. ATP + Pantothenate <=> ADP + D-4'-Phosphopantothenate (R03018, EC 2.7.1.33). Catalysed by type III pantothenate kinase: baf (APA26_16290).
2. D-4'-Phosphopantothenate => (R)-4'-Phosphopantothenoyl-L-cysteine. CTP + D-4'-Phosphopantothenate + L-Cysteine <=> CMP + Diphosphate + (R)-4'-Phosphopantothenoyl-L-cysteine (R04231, EC 6.3.2.5). Catalysed by phosphopantothenoylcysteine decarboxylase / phosphopantothenate---cysteine ligase: APA26_12360.
3. (R)-4'-Phosphopantothenoyl-L-cysteine => Pantetheine 4'-phosphate. (R)-4'-Phosphopantothenoyl-L-cysteine <=> Pantetheine 4'-phosphate + CO2 (R03269, EC 4.1.1.36). Catalysed by phosphopantothenoylcysteine decarboxylase / phosphopantothenate---cysteine ligase: APA26_12360.
4. Pantetheine 4'-phosphate <=> Dephospho-CoA. ATP + Pantetheine 4'-phosphate <=> Diphosphate + Dephospho-CoA (R03035, EC 2.7.7.3). Catalysed by pantetheine-phosphate adenylyltransferase: APA26_24310.
5. Dephospho-CoA => CoA. ATP + Dephospho-CoA <=> ADP + CoA (R00130, EC 2.7.1.24). Catalysed by dephospho-CoA kinase: APA26_08700.

[Reaction sequence 2]
1. Uracil <=> 5,6-Dihydrouracil. 5,6-Dihydrouracil + NAD+ <=> Uracil + NADH + H+ (R00977, EC 1.3.1.1). Catalysed by dihydropyrimidine dehydrogenase (NAD+) subunit PreT: APA26_21620; dihydropyrimidine dehydrogenase (NAD+) subunit PreA: APA26_21610.
2. 5,6-Dihydrouracil => 3-Ureidopropionate. 5,6-Dihydrouracil + H2O <=> 3-Ureidopropionate (R02269, EC 3.5.2.2). Catalysed by dihydropyrimidinase: APA26_21680.
3. 3-Ureidopropionate => beta-Alanine. 3-Ureidopropionate + H2O <=> beta-Alanine + CO2 + Ammonia (R00905, EC 3.5.1.6). Catalysed by beta-ureidopropionase / N-carbamoyl-L-amino-acid hydrolase: APA26_21600.
4. New starting compound: Thymine => (R)-5,6-Dihydrothymine. (R)-5,6-Dihydrothymine + NAD+ <=> Thymine + NADH + H+ (R11026, EC 1.3.1.1). Catalysed by dihydropyrimidine dehydrogenase (NAD+) subunit PreT: APA26_21620; dihydropyrimidine dehydrogenase (NAD+) subunit PreA: APA26_21610.
5. (R)-5,6-Dihydrothymine => (R)-3-Ureidoisobutyrate. (R)-5,6-Dihydrothymine + H2O <=> (R)-3-Ureidoisobutyrate (R03055, EC 3.5.2.2). Catalysed by dihydropyrimidinase: APA26_21680.
6. (R)-3-Ureidoisobutyrate => (R)-3-Amino-2-methylpropanoate. (R)-3-Ureidoisobutyrate + H2O <=> (R)-3-Amino-2-methylpropanoate + CO2 + Ammonia (R04666, EC 3.5.1.6). Catalysed by beta-ureidopropionase / N-carbamoyl-L-amino-acid hydrolase: APA26_21600.

[Reaction sequence 3 (genes listed for only part of it)]
1. L-Valine <=> 3-Methyl-2-oxobutanoic acid. L-Valine + 2-Oxoglutarate <=> 3-Methyl-2-oxobutanoic acid + L-Glutamate (R01214, EC 2.6.1.42). Catalysed by branched-chain amino acid aminotransferase: APA26_19460, APA26_21420.
2. 3-Methyl-2-oxobutanoic acid => 2-Dehydropantoate. 5,10-Methylenetetrahydrofolate + 3-Methyl-2-oxobutanoic acid + H2O <=> Tetrahydrofolate + 2-Dehydropantoate (R01226, EC 2.1.2.11). Catalysed by 3-methyl-2-oxobutanoate hydroxymethyltransferase: APA26_08560.
3. 2-Dehydropantoate <=> (R)-Pantoate. (R)-Pantoate + NADP+ <=> 2-Dehydropantoate + NADPH + H+ (R02472, EC 1.1.1.169). Catalysed by 2-dehydropantoate 2-reductase: apbA (APA26_12730), apbA (APA26_22010).
4. New starting compound: L-Aspartate => beta-Alanine. Reaction R00489.
5. (R)-Pantoate + beta-Alanine => Pantothenate. ATP + (R)-Pantoate + beta-Alanine <=> AMP + Diphosphate + Pantothenate (R02473, EC 6.3.2.1). Catalysed by pantoate--beta-alanine ligase: APA26_19480.

[Further reactions]
  3-Aminopropanal => beta-Alanine. 3-Aminopropanal + NAD+ + H2O <=> beta-Alanine + NADH + H+ (R00904, EC 1.2.1.3). Catalysed by aldehyde dehydrogenase (NAD+): APA26_20430.
  Pantetheine 4'-phosphate <=> Dephospho-CoA. Dephospho-CoA + H2O <=> Pantetheine 4'-phosphate + AMP (R03036, EC 3.6.1.9). Catalysed by nucleoside triphosphate diphosphatase: mazG (APA26_03320).
  CoA + Apo-[acyl-carrier protein] => Acyl-carrier protein + Adenosine 3',5'-bisphosphate. CoA + Apo-[acyl-carrier protein] <=> Adenosine 3',5'-bisphosphate + Acyl-carrier protein (R01625, EC 2.7.8.7). Catalysed by holo-[acyl-carrier protein] synthase: APA26_06460.
  Pyruvate => (S)-2-Acetolactate. (S)-2-Acetolactate + CO2 <=> 2 Pyruvate (R00226, EC 2.2.1.6). Catalysed by acetolactate synthase I/II/III large subunit: APA26_03810, APA26_19270; acetolactate synthase I/III small subunit: APA26_19260.
  (S)-2-Acetolactate => (R)-2,3-Dihydroxy-3-methylbutanoate. (R)-2,3-Dihydroxy-3-methylbutanoate + NADP+ <=> (S)-2-Acetolactate + NADPH + H+ (R04439, EC 1.1.1.86). Catalysed by ketol-acid reductoisomerase: APA26_19250.
  (R)-2,3-Dihydroxy-3-methylbutanoate => 3-Methyl-2-oxobutanoic acid. (R)-2,3-Dihydroxy-3-methylbutanoate <=> 3-Methyl-2-oxobutanoic acid + H2O (R04441, EC 4.2.1.9). Catalysed by dihydroxy-acid dehydratase: APA26_24800.
  Pantetheine => Pantetheine 4'-phosphate. ATP + Pantetheine <=> ADP + Pantetheine 4'-phosphate (R02971, EC 2.7.1.33). Catalysed by type III pantothenate kinase: baf.
  N-((R)-Pantothenoyl)-L-cysteine => (R)-4'-Phosphopantothenoyl-L-cysteine. ATP + N-((R)-Pantothenoyl)-L-cysteine <=> ADP + (R)-4'-Phosphopantothenoyl-L-cysteine (R04391, EC 2.7.1.33). Catalysed by type III pantothenate kinase: baf.

The pathway described above: Pantothenate and CoA biosynthesis - Acetobacter pasteurianus IFO 3283-26
KEGG pathway apx00770
Class: Metabolism > Metabolism of cofactors and vitamins

[Modules complete in this genome]
  Valine/isoleucine biosynthesis, pyruvate => valine / 2-oxobutanoate => isoleucine (M00019)
  Pyrimidine degradation, uracil => beta-alanine, thymine => 3-aminoisobutanoate (M00046)
  Coenzyme A biosynthesis, pantothenate => CoA (M00120)
